YL58 (AGStecher/OMM12-Resource): UDP-N-acetyl-D-galactosamine biosynthesis II
Organism: Blautia producta
13 reactions and 5 genes.

1. ATP:D-glucose 6-phosphotransferase (rxn00216_c0), EC 2.7.1.1, 2.7.1.2
   D-Glucose + ATP -> H+ + ADP + D-glucose-6-phosphate  (cytosol)
   Genes: QQQ91997_1

2. D-glucose-6-phosphate aldose-ketose-isomerase (rxn00558_c0), EC 5.3.1.9
   D-glucose-6-phosphate <-> D-fructose-6-phosphate  (cytosol)
   Genes: QQQ91495_1

3. beta-D-Glucose 6-phosphate ketol-isomerase (rxn02380_c0), EC 5.3.1.9
   beta-D-Glucose 6-phosphate <-> D-fructose-6-phosphate  (cytosol)
   Genes: QQQ91495_1

4. alpha-D-Glucose 6-phosphate ketol-isomerase (rxn01977_c0), EC 5.3.1.9
   D-glucose-6-phosphate <-> beta-D-Glucose 6-phosphate  (cytosol)
   Genes: QQQ91495_1

5. D-glucosamine-6-phosphate aminohydrolase (ketol isomerizing) (rxn00552_c0), EC 3.5.99.6, 5.3.1.10
   H2O + D-Glucosamine phosphate -> NH3 + D-fructose-6-phosphate  (cytosol)
   Genes: QQQ91928_1

6. ATP:beta-D-glucose 6-phosphotransferase (rxn01169_c0), EC 2.7.1.1, 2.7.1.2
   beta-D-Glucose + ATP -> H+ + ADP + beta-D-Glucose 6-phosphate  (cytosol)
   Genes: QQQ91997_1

7. Acetyl-CoA:D-glucosamine-6-phosphate N-acetyltransferase (rxn01483_c0), EC 2.3.1.4
   Acetyl-CoA + D-Glucosamine phosphate -> H+ + CoA + N-Acetyl-D-glucosamine 6-phosphate  (cytosol)

8. N-Acetyl-D-glucosamine 1-phosphate 1,6-phosphomutase (rxn01505_c0), EC 5.4.2.3, 2.7.5.2
   N-Acetyl-D-glucosamine 6-phosphate <-> N-Acetyl-D-glucosamine1-phosphate  (cytosol)
   Genes: QQQ94271_1

9. UTP:N-acetyl-alpha-D-glucosamine-1-phosphate uridylyltransferase (rxn00293_c0), EC 2.7.7.23
   UTP + N-Acetyl-D-glucosamine1-phosphate <-> PPi + UDP-N-acetylglucosamine  (cytosol)

10. UDP-N-acetyl-D-glucosamine 4-epimerase (rxn00295_c0), EC 5.1.3.7
   UDP-N-acetylglucosamine <-> UDP-N-acetyl-D-galactosamine  (cytosol)
   Genes: QQQ91993_1

11. D-glucosamine-6-phosphate aminohydrolase (ketol isomerizing) (rxn15061_c0), EC 3.5.99.6, 5.3.1.10
   H2O + D-Glucosamine phosphate -> NH3 + 6-O-phosphonato-beta-D-fructofuranose  (cytosol)
   Genes: QQQ91928_1

12. alpha-D-Glucose 6-phosphate ketol-isomerase (rxn15364_c0), EC 5.3.1.9
   6-O-phosphonato-alpha-D-glucopyranose <-> 6-O-phosphonato-beta-D-fructofuranose  (cytosol)
   Genes: QQQ91495_1

13. ATP:alpha-D-glucose 6-phosphotransferase (rxn15249_c0), EC 2.7.1.1, 2.7.1.2
   ATP + ALPHA-D-GLUCOSE -> H+ + ADP + 6-O-phosphonato-alpha-D-glucopyranose  (cytosol)
   Genes: QQQ91997_1

Genes: QQQ91997_1, QQQ91993_1, QQQ91928_1, QQQ91495_1, QQQ94271_1